Pathway: Tyrosine metabolism - Aneurinibacillus sp. Ricciae_BoGa-3
KEGG pathway aneu00350
Organism: Aneurinibacillus sp. Ricciae_BoGa-3 (Prokaryotes > Bacteria > Bacilli > Aneurinibacillus)
Projected from a reference pathway through KEGG orthologs, so not all of it need apply to this organism.
Only part of this genome's gene assignments is listed here.
Class: Metabolism > Amino acid metabolism

Reactions
- L-Tyrosine <=> 3-(4-Hydroxyphenyl)pyruvate. L-Tyrosine + 2-Oxoglutarate <=> 3-(4-Hydroxyphenyl)pyruvate + L-Glutamate (R00734, EC 2.6.1.9). Catalysed by histidinol-phosphate aminotransferase: hisC (PP175_09350).
- Homogentisate => 4-Maleylacetoacetate. Homogentisate + Oxygen <=> 4-Maleylacetoacetate (R02519, EC 1.13.11.5). Catalysed by homogentisate 1,2-dioxygenase: PP175_01265.
